Path2Models BMID000000141281: Reactions with no subsystem (part 4 of 4)
Organism: Lactococcus garvieae (strain ATCC 49156 / DSM 6783 / NCIMB 13208 / YT-3)
496 reactions and 243 genes.

379. MNXR62269_i, EC 2.7.8.-
   UDP-N-acetylmuramoyl-L-alanyl-D-glutamyl-6-carboxy-L-lysyl-D-alanyl-D-alanine + trans,octacis-decaprenyl phosphate ⇌ N-acetylmuramoyl-pentapeptide-diphospho-decaprenol + UMP(2-)  (intracellular)
   Genes: MetaCyc_GH14_608_MONOMER

380. MNXR36198_i, EC 2.7.8.13
   UDP-N-acetylmuramoyl-L-alanyl-gamma-D-glutamyl-L-lysyl-D-alanyl-D-alanine(3-) + ditrans,octacis-undecaprenyl phosphate ⇌ undecaprenyldiphosphonato-N-acetylmuramoyl-L-alanyl-D-gamma-glutamyl-L-lysyl-D-alanyl-D-alanine + UMP(2-)  (intracellular)
   Genes: MetaCyc_GH14_608_MONOMER

381. UDP-N-acetyl-D-mannosamine:N-acetyl-beta-D-glucosaminyldiphosphoundecaprenol beta-1,4-N-acetylmannosaminyltransferase (MNXR56891_i), EC 2.4.1.187
   H(+) + UDP + N-acetyl-beta-D-mannosaminyl-(1->4)-N-acetyl-D-glucosaminyl undecaprenyl diphosphate ⇌ N-acetyl-D-glucosaminyldiphospho-ditrans,octacis-undecaprenol + UDP-N-acetyl-alpha-D-mannosamine  (intracellular)
   KEGG R05566, R06129

382. MNXR62356_i, EC 3.4.16.-
   H(+) + a peptidoglycan tetramer with L,D cross-links (L-lys-D-Asn-L-Lys) + 4 D-alanine zwitterion + Undecaprenyl diphosphate ⇌ 2 a peptidoglycan dimer (tetrapeptide) + 3 H2O  (intracellular)

383. MNXR62357_i, EC 2.4.1.129
   H(+) + a peptidoglycan dimer (E. faeciums) + Undecaprenyl diphosphate ⇌ 2 N-acetylmuramoyl-L-alanyl-D-isoglutaminyl-N-(β-D-asparaginyl)-L-lysyl-D-alanyl-D-alanine-diphosphoundecaprenyl-N-acetylglucosamine  (intracellular)

384. MNXR63920_i, EC 2.4.1.129
   H(+) + a peptidoglycan dimer (meso-diaminopimelate containing) + Undecaprenyl diphosphate ⇌ 2 N-acetylmuramoyl-L-alanyl-D-glutamyl-meso-2,6-diaminopimelyl-D-alanyl-D-alanine-diphosphoundecaprenyl-N-acetylglucosamine  (intracellular)
   Genes: MetaCyc_GH14_154_MONOMER

385. MNXR62278_i, EC 3.4.16.4
   H(+) + a peptidoglycan with D,D cross-link (S. aureus) + 4 D-alanine zwitterion + Undecaprenyl diphosphate ⇌ 2 a peptidoglycan dimer (S. aureus) + 3 H2O  (intracellular)
   Genes: MetaCyc_GH14_431_MONOMER

386. MNXR62348_i, EC 3.4.16.4
   a peptidoglycan dimer (meso-diaminopimelate containing) + 2 H2O ⇌ a peptidoglycan with D,D cross-links (meso-diaminopimelate containing) + 2 D-alanine zwitterion + Undecaprenyl diphosphate  (intracellular)
   Genes: MetaCyc_GH14_431_MONOMER

387. MNXR21182_i
   4 H2O + 2 a peptidoglycan dimer (mycobacteria) ⇌ H(+) + a peptidoglycan with D,D cross-links (mycobacteria) + 4 D-alanine zwitterion + ω, mono-trans,octa-cis-decaprenyl diphosphate  (intracellular)

388. MNXR21372_i, EC 2.4.1.-
   H(+) + ω, mono-trans,octa-cis-decaprenyl diphosphate + a peptidoglycan dimer (mycobacteria) ⇌ 2 N-acetylglucosamine--N-acetylmuramyl-(pentapeptide) pyrophosphoryl-decaprenol  (intracellular)

389. MNXR21181_i
   4 H2O + 2 a peptidoglycan dimer (mycobacteria) ⇌ H(+) + a peptidoglycan with L,D cross-links (mycobacteria) + 4 D-alanine zwitterion + ω, mono-trans,octa-cis-decaprenyl diphosphate  (intracellular)

390. UDP-N-acetylmuramoyl-L-alanyl-D-glutamyl-6-carboxy-L-lysyl-D-alanyl-D-alanine carboxypeptidase (MNXR60968_i), EC 3.4.17.8
   D-alanine zwitterion + UDP-N-acetylmuramoyl-L-alanyl-D-glutamyl-meso-2,6-diaminoheptanedioate-D-alanine(4-) ⇌ UDP-N-acetylmuramoyl-L-alanyl-D-glutamyl-6-carboxy-L-lysyl-D-alanyl-D-alanine + H2O  (intracellular)
   Genes: MetaCyc_GH14_431_MONOMER
   KEGG R08850

391. MNXR62358_i, EC 3.4.16.4
   H(+) + a peptidoglycan with D,D cross-link (E. faecium) + 4 D-alanine zwitterion + Undecaprenyl diphosphate ⇌ 2 a peptidoglycan dimer (E. faeciums) + 3 H2O  (intracellular)
   Genes: MetaCyc_GH14_431_MONOMER

392. MNXR19851_i, EC 3.4.16.4
   D-alanine zwitterion + a N-acetylglucosamine--N-acetylmuramyl-(tetrapeptide) pyrophosphoryl-undecaprenol ⇌ a lipid II + H2O  (intracellular)
   Genes: MetaCyc_GH14_431_MONOMER

393. MNXR35070_i, EC 3.4.17.14
   D-alanine zwitterion + UDP-N-acetylmuramoyl-L-alanyl-γ-D-glutamyl-L-lysyl-D-alanine ⇌ UDP-N-acetylmuramoyl-L-alanyl-gamma-D-glutamyl-L-lysyl-D-alanyl-D-alanine(3-) + H2O  (intracellular)
   Genes: MetaCyc_GH14_431_MONOMER

394. MNXR26369_i, EC 6.3.2.10
   H(+) + UDP-N-acetylmuramoyl-L-alanyl-gamma-D-glutamyl-L-lysyl-D-alanyl-D-alanine(3-) + ADP + phosphate ⇌ ATP + D-alanyl-D-alanine + UDP-N-acetylmuramoyl-L-alanyl-D-gamma-glutamyl-L-lysine(3-)  (intracellular)
   Genes: MetaCyc_GH14_225_MONOMER

395. MNXR55516_i, EC 1.1.5.3, 1.1.99.5
   Ubiquinone-8 + sn-glycerol 3-phosphate(2-) ⇌ ubiquinol-8 + glycerone phosphate  (intracellular)
   Genes: MetaCyc_GH14_806_MONOMER or MetaCyc_GH14_1351_MONOMER

396. MNXR49865_i, EC 1.1.5.3
   glycerone phosphate + an electron-transfer-related quinol ⇌ an electron-transfer-related quinone + sn-glycerol 3-phosphate(2-)  (intracellular)
   Genes: MetaCyc_GH14_806_MONOMER or MetaCyc_GH14_1351_MONOMER

397. MNXR63856_i
   sn-glycerol 1-phosphate(2-) + a diacylglycerol prolipoprotein ⇌ a prolipoprotein + sn-glycerol 3-phosphate(2-)  (intracellular)
   Genes: MetaCyc_GH14_1539_MONOMER

398. MNXR61799_i, EC 3.4.23.36
   a prolipoprotein + H2O ⇌ a cleaved lipoprotein signal peptide + lipoprotein  (intracellular)
   Genes: MetaCyc_GH14_284_MONOMER

399. MNXR62024_i, EC 1.3.8.-
   H(+) + isobutyryl-CoA + FAD ⇌ H(+) + FADH2 + methylacrylyl-CoA  (intracellular)

400. MNXR62029_i, EC 4.2.1.17
   H2O + methylacrylyl-CoA ⇌ 3-hydroxy-2-methylpropanoyl-CoA(4-)  (intracellular)

401. 3-Hydroxy-2-methylpropanoyl-CoA hydrolase (MNXR5724_i), EC 3.1.2.4
   H(+) + CoA + 3-hydroxy-2-isobutyrate ⇌ 3-hydroxy-2-methylpropanoyl-CoA(4-) + H2O  (intracellular)
   KEGG R03352

402. MNXR61854_i, EC 4.1.3.3
   pyruvate + N-acetyl-alpha-D-mannosamine ⇌ N-acetylneuraminate  (intracellular)

403. MNXR61999_i, EC 1.1.2.3
   (S)-lactate + 2 ferricytochrome c ⇌ 2 a reduced c-type cytochrome + pyruvate  (intracellular)
   Genes: MetaCyc_GH14_177_MONOMER or MetaCyc_GH14_1335_MONOMER

404. MNXR36760_i, EC 1.3.8.5
   an oxidized electron-transfer flavoprotein + 2-methylbutanoyl-CoA ⇌ a reduced electron-transfer flavoprotein + 2-methylbut-2-enoyl-CoA  (intracellular)

405. MNXR20180_i, EC 1.3.8.1
   crotonoyl-CoA(4-) + a reduced electron-transfer flavoprotein ⇌ an oxidized electron-transfer flavoprotein + butanoyl-CoA  (intracellular)

406. MNXR61623_i, EC 2.8.3.9
   acetoacetate + butanoyl-CoA ⇌ butyrate + acetoacetyl-CoA  (intracellular)

407. fluoroacetaldehyde:L-threonine aldehydetransferase (MNXR8202_i), EC 2.2.1.8
   4-fluoro-L-threonine zwitterion + acetaldehyde ⇌ L-threonine zwitterion + fluoroacetaldehyde  (intracellular)
   KEGG R07247

408. MNXR63891_i, EC 4.1.2.5
   2-amino-3-hydroxybutanoic acid ⇌ glycine + acetaldehyde  (intracellular)
   Genes: MetaCyc_GH14_1550_MONOMER

409. MNXR22261_i, EC 1.4.3.19
   H(+) + 2-iminoacetate + hydrogen peroxide ⇌ glycine + dioxygen  (intracellular)

410. MNXR63548_i, EC 1.14.14.9
   H(+) + H2O + (3,4-dihydroxyphenyl)acetate + FAD ⇌ H(+) + FADH2 + dioxygen + 4-hydroxyphenylacetate  (intracellular)
   Genes: MetaCyc_GH14_12_MONOMER

411. MNXR22215_i
   2 Fe(2+) + 2 dioxygen ⇌ 2 Fe(3+) + 2 superoxide  (intracellular)

412. MNXR62621_i
   H(+) + Fe(2+) + hydrogen peroxide ⇌ Fe(3+) + H2O + hydroxyl  (intracellular)

413. MNXR62372_i
   H(+) + 8-oxo-dGTP ⇌ dGTP(3-) + hydroxyl  (intracellular)

414. MNXR62371_i
   H(+) + 8-oxo-GTP ⇌ GTP + hydroxyl  (intracellular)

415. superoxide:superoxide oxidoreductase (MNXR4893_i), EC 1.15.1.1
   2 H(+) + 2 superoxide ⇌ hydrogen peroxide + dioxygen  (intracellular)
   Genes: MetaCyc_GH14_295_MONOMER
   KEGG R00275

416. MNXR52112_i, EC 1.3.5.4
   succinate(2-) + a menaquinone ⇌ a menaquinol + fumarate(2-)  (intracellular)
   Genes: MetaCyc_GH14_1232_MONOMER

417. MNXR22800_i
   2 a biotinylated [BCCP monomer] ⇌ a biotinylated [BCCP dimer]  (intracellular)

418. R09093 (MNXR18591_i)
   (6R)-5,10-methylenetetrahydrofolate + H2O ⇌ formaldehyde + (6S)-5,6,7,8-tetrahydrofolate  (intracellular)
   KEGG R09093

419. MNXR62606_i, EC 3.1.1.29
   H2O + Asn-tRNA(Asn) ⇌ 2 H(+) + L-asparagine zwitterion + tRNA(Asn)  (intracellular)
   Genes: MetaCyc_GH14_7_MONOMER

420. MNXR61873_i, EC 3.1.1.29
   H2O + N-substituted aminoacyl-tRNA ⇌ an N-substituted amino acid + polynucleotide  (intracellular)
   Genes: MetaCyc_GH14_7_MONOMER

421. MNXR24228_i, EC 3.5.1.28
   GlcNAc-1,6-anhMurNAc-L-Ala-γ-D-Glu-DAP-D-Ala + H2O ⇌ N-acetyl-β-D-glucosamine(anhydrous)-N-acetylmuramate + L-alanyl-gamma-D-glutamyl-meso-diaminopimelate-D-alanine  (intracellular)
   Genes: MetaCyc_GH14_1070_MONOMER or MetaCyc_GH14_1297_MONOMER

422. MNXR63890_i, EC 3.2.1.52
   N-acetyl-beta-D-glucosamine + 1,6-anhydro-N-acetyl-beta-muramate ⇌ N-acetyl-β-D-glucosamine(anhydrous)-N-acetylmuramate + H2O  (intracellular)
   Genes: MetaCyc_GH14_1521_MONOMER

423. MNXR20037_i, EC 5.3.3.14
   a cis-Δ3-decenoyl-[acp] ⇌ a trans-Δ2-decenoyl-[acp]  (intracellular)

424. MNXR61721_i, EC 3.2.1.70
   H2O + a dextran ⇌ glucose  (intracellular)
   Genes: MetaCyc_GH14_1278_MONOMER

425. MNXR20567_i, EC 2.7.1.59
   H(+) + N-acetyl-D-glucosamine 6-phosphate + ADP ⇌ N-acetyl-beta-D-glucosamine + ATP  (intracellular)
   Genes: MetaCyc_GH14_1779_MONOMER

426. MNXR2316_i, EC 6.3.3.2
   (6R)-5,10-methenyltetrahydrofolate + ADP + phosphate ⇌ (6S)-5-formyltetrahydrofolate(2-) + ATP  (intracellular)

427. MNXR23438_i
   H2O + 7H-purine ⇌ 2 H(+) + 8-hydroxypurine  (intracellular)

428. MNXR23439_i
   H2O + 8-hydroxypurine ⇌ 6,8-dihydroxypurine  (intracellular)

429. MNXR23436_i
   H2O + hypoxanthine ⇌ 6,8-dihydroxypurine  (intracellular)

430. MNXR63612_i
   H2O + 6,8-dihydroxypurine ⇌ 4 H(+) + urate  (intracellular)

431. MNXR19728_i, EC 3.2.1.1, 3.2.1.133, 3.2.1.135, 3.2.1.54
   H2O + pullulans ⇌ panose  (intracellular)
   Genes: MetaCyc_GH14_512_MONOMER

432. MNXR49556_i
   an epoxyqueuosine34 in tRNA ⇌ queuosine at position 34 of a tRNA  (intracellular)
   Genes: MetaCyc_GH14_1328_MONOMER

433. ATP:D-hexose 6-phosphotransferase (MNXR11794_i), EC 2.7.1.1
   H(+) + D-hexose 6-phosphate + ADP ⇌ D-hexose + ATP  (intracellular)
   Genes: MetaCyc_GH14_813_MONOMER or MetaCyc_GH14_952_MONOMER or MetaCyc_GH14_1779_MONOMER
   KEGG R02848

434. MNXR20792_i
   (S)-4,5-dihydroxypentane-2,3-dione ⇌ (2S,4S)-2-methyl-2,4-dihydroxydihydrofuran-3-one  (intracellular)

435. MNXR20794_i
   H2O + (2S,4S)-2-methyl-2,4-dihydroxydihydrofuran-3-one ⇌ (2S,4S)-2-methyl-2,3,3,4-tetrahydroxytetrahydrofuran  (intracellular)

436. MNXR63976_i, EC 3.2.1.86
   H2O + methyl β-D-glucoside 6-phosphate ⇌ methanol + beta-D-glucose 6-phosphate(2-)  (intracellular)
   Genes: MetaCyc_GH14_301_MONOMER or MetaCyc_GH14_486_MONOMER

437. MNXR61839_i, EC 3.2.1.86
   H2O + 6-phosphonato-beta-D-glucosyl-(1->4)-D-glucose(2-) ⇌ beta-D-glucose + beta-D-glucose 6-phosphate(2-)  (intracellular)
   Genes: MetaCyc_GH14_301_MONOMER or MetaCyc_GH14_486_MONOMER

438. MNXR19791_i, EC 3.2.1.74
   beta-D-glucose + a 1,4-β-D-glucan ⇌ a 1,4-β-D-glucan  (intracellular)
   Genes: MetaCyc_GH14_812_MONOMER or MetaCyc_GH14_951_MONOMER or MetaCyc_GH14_1686_MONOMER or MetaCyc_GH14_1687_MONOMER

439. MNXR63102_i, EC 3.2.1.21
   H2O + (R)-4-hydroxymandelonitrile beta-D-glucoside ⇌ beta-D-glucose + hydrogen cyanide + 4-hydroxybenzaldehyde  (intracellular)
   Genes: MetaCyc_GH14_812_MONOMER or MetaCyc_GH14_951_MONOMER or MetaCyc_GH14_1686_MONOMER or MetaCyc_GH14_1687_MONOMER

440. MNXR23025_i, EC 3.2.1.21
   H2O + cis-beta-D-glucosyl-2-hydroxycinnamate ⇌ beta-D-glucose + cis-2-coumarate  (intracellular)
   Genes: MetaCyc_GH14_812_MONOMER or MetaCyc_GH14_951_MONOMER or MetaCyc_GH14_1686_MONOMER or MetaCyc_GH14_1687_MONOMER

441. MNXR63103_i, EC 3.2.1.21
   H2O + linustatin ⇌ beta-D-glucose + linamarin  (intracellular)
   Genes: MetaCyc_GH14_812_MONOMER or MetaCyc_GH14_951_MONOMER or MetaCyc_GH14_1686_MONOMER or MetaCyc_GH14_1687_MONOMER

442. cellobiose glucohydrolase (MNXR10073_i), EC 3.2.1.108, 3.2.1.21, 3.2.1.74
   2 beta-D-glucose ⇌ beta-cellobiose + H2O  (intracellular)
   Genes: MetaCyc_GH14_812_MONOMER or MetaCyc_GH14_951_MONOMER or MetaCyc_GH14_1686_MONOMER or MetaCyc_GH14_1687_MONOMER
   KEGG R06092

443. MNXR63104_i, EC 3.2.1.21
   H2O + neolinustatin ⇌ beta-D-glucose + lotaustralin  (intracellular)
   Genes: MetaCyc_GH14_812_MONOMER or MetaCyc_GH14_951_MONOMER or MetaCyc_GH14_1686_MONOMER or MetaCyc_GH14_1687_MONOMER

444. MNXR49061_i, EC 3.2.1.21
   beta-D-glucose + a non glucosylated glucose acceptor ⇌ beta-D-glucoside + H2O  (intracellular)
   Genes: MetaCyc_GH14_812_MONOMER or MetaCyc_GH14_951_MONOMER or MetaCyc_GH14_1686_MONOMER or MetaCyc_GH14_1687_MONOMER

445. MNXR24096_i, EC 1.14.13.105
   H(+) + 3-isopropenyl-6-oxoheptanoate ⇌ 7-hydroxy-4-isopropenyl-7-methyloxepan-2-one  (intracellular)

446. MNXR62124_i
   (S)-4,5-dihydroxypentane-2,3-dione ⇌ (2R,4S)-2-methyl-2,4-dihydroxydihydrofuran-3-one  (intracellular)

447. MNXR62125_i
   H2O + (2R,4S)-2-methyl-2,4-dihydroxydihydrofuran-3-one ⇌ (2R,4S)-2-methyltetrahydrofuran-2,3,3,4-tetrol  (intracellular)

448. MNXR63184_i
   2-acylglycerol ⇌ a monoacylglycerol  (intracellular)

449. MNXR8754_i, EC 5.1.3.3, 5.1.3.-
   beta-D-galactose ⇌ alpha-D-galactose  (intracellular)
   Genes: MetaCyc_GH14_1741_MONOMER

450. MNXR20373_i, EC 2.7.1.6
   H(+) + alpha-D-galactose 1-phosphate(2-) + ADP ⇌ ATP + alpha-D-galactose  (intracellular)
   Genes: MetaCyc_GH14_1740_MONOMER

451. MNXR63859_i, EC 3.1.11.5
   double-stranded DNA ⇌ a 5'-phosphooligonucleotide  (intracellular)
   Genes: MetaCyc_GH14_469_MONOMER

452. glycinamide ribonucleotide transformylase (MNXR2552_i), EC 2.1.2.-
   H(+) + N(2)-formyl-N(1)-(5-phospho-D-ribosyl)glycinamide(2-) + ADP + phosphate ⇌ ATP + formate + N(1)-(5-phospho-D-ribosyl)glycinamide(1-)  (intracellular)
   Genes: MetaCyc_GH14_1198_MONOMER
   KEGG R06974

453. MNXR22734_i, EC 6.3.4.3
   ADP + an N10-formyl-tetrahydrofolate + phosphate ⇌ a tetrahydrofolate-glutamate + ATP + formate  (intracellular)
   Genes: MetaCyc_GH14_738_MONOMER

454. GTP 7,8-8,9-dihydrolase (MNXR2834_i), EC 3.5.4.16
   H2O + GTP ⇌ H(+) + formate + 7,8-dihydroneopterin 3'-triphosphate(4-)  (intracellular)
   Genes: MetaCyc_GH14_1045_MONOMER
   KEGG R00424

455. Formyl-L-methionyl peptide amidohydrolase (MNXR7342_i), EC 3.5.1.88
   H2O + formyl-L-methionyl peptide ⇌ H(+) + formate + methionyl peptide  (intracellular)
   Genes: MetaCyc_GH14_1610_MONOMER
   KEGG R05635

456. MNXR37108_i, EC 6.3.2.17
   a tetrahydrofolate-glutamate + ATP + L-glutamate ⇌ a tetrahydrofolate-glutamate + ADP + phosphate  (intracellular)
   Genes: MetaCyc_GH14_1042_MONOMER

457. MNXR24206_i, EC 2.7.7.-
   an insertion sequence element IS30 ⇌ an insertion sequence IS30 with integrated transposon  (intracellular)
   Genes: MetaCyc_GH14_322_MONOMER or MetaCyc_GH14_623_MONOMER or MetaCyc_GH14_624_MONOMER or MetaCyc_GH14_660_MONOMER or MetaCyc_GH14_661_MONOMER or MetaCyc_GH14_726_MONOMER or MetaCyc_GH14_727_MONOMER or MetaCyc_GH14_831_MONOMER or MetaCyc_GH14_871_MONOMER or MetaCyc_GH14_872_MONOMER or MetaCyc_GH14_968_MONOMER or MetaCyc_GH14_969_MONOMER or MetaCyc_GH14_1086_MONOMER or MetaCyc_GH14_1087_MONOMER or MetaCyc_GH14_1220_MONOMER or MetaCyc_GH14_1236_MONOMER or MetaCyc_GH14_1285_MONOMER or MetaCyc_GH14_1286_MONOMER or MetaCyc_GH14_1390_MONOMER or MetaCyc_GH14_1391_MONOMER or MetaCyc_GH14_1403_MONOMER or MetaCyc_GH14_1404_MONOMER or MetaCyc_GH14_1454_MONOMER or MetaCyc_GH14_1455_MONOMER or MetaCyc_GH14_1460_MONOMER or MetaCyc_GH14_1560_MONOMER or MetaCyc_GH14_1561_MONOMER or MetaCyc_GH14_1576_MONOMER or MetaCyc_GH14_1680_MONOMER or MetaCyc_GH14_1691_MONOMER or MetaCyc_GH14_1692_MONOMER or MetaCyc_GH14_1718_MONOMER or MetaCyc_GH14_1719_MONOMER

458. MNXR64193_i, EC 2.7.8.-
   H(+) + 6-O-(1-glycerylphosphonato)-N-acetyl-beta-D-mannosaminyl-(1->4)-N-acetyl-beta-D-glucosaminyl undecaprenyl diphosphate + CMP ⇌ N-acetyl-beta-D-mannosaminyl-(1->4)-N-acetyl-D-glucosaminyl undecaprenyl diphosphate + CDP-glycerol(2-)  (intracellular)
   Genes: MetaCyc_GH14_1253_MONOMER

459. MNXR20822_i, EC 2.3.1.-
   a (R)-3-hydroxycerotoyl-[acp] ⇌ a trans-hexacos-2-enoyl-[acp] + H2O  (intracellular)

460. MNXR36219_i, EC 2.7.1.145
   2'-deoxynucleoside 5'-phosphate (0) + ADP ⇌ ATP + deoxyribonucleoside  (intracellular)
   Genes: MetaCyc_GH14_1041_MONOMER or MetaCyc_GH14_1674_MONOMER

461. MNXR63873_i, EC 2.7.7.-
   single-stranded DNA ⇌ a short RNA Segment  (intracellular)
   Genes: MetaCyc_GH14_1614_MONOMER

462. MNXR49336_i, EC 5.2.1.8
   peptidylproline (ω = 180) ⇌ peptidylproline (ω = 0)  (intracellular)
   Genes: MetaCyc_GH14_253_MONOMER or MetaCyc_GH14_1376_MONOMER

463. MNXR20028_i, EC 4.2.99.18
   a 3'-terminal unsaturated sugar + a 5'-phosphopolynucleotide ⇌ a DNA containing abasic site  (intracellular)
   Genes: MetaCyc_GH14_1030_MONOMER

464. MNXR9193_i, EC 5.4.99.28
   a tRNA pseudouridine32 ⇌ a tRNA uridine32  (intracellular)
   Genes: MetaCyc_GH14_153_MONOMER or MetaCyc_GH14_252_MONOMER

465. MNXR9197_i, EC 5.4.99.20
   a 23S rRNA pseudouridine2457 ⇌ a 23S rRNA uridine2457  (intracellular)
   Genes: MetaCyc_GH14_153_MONOMER or MetaCyc_GH14_252_MONOMER

466. MNXR9199_i, EC 5.4.99.22
   a pseudouridine2605 in 23S rRNA ⇌ a 23S rRNA uridine2605  (intracellular)
   Genes: MetaCyc_GH14_153_MONOMER or MetaCyc_GH14_252_MONOMER

467. MNXR21745_i, EC 5.4.99.24
   a 23S rRNA pseudouridine955/2504/2580 ⇌ a 23S rRNA uridine955/2504/2580  (intracellular)
   Genes: MetaCyc_GH14_153_MONOMER or MetaCyc_GH14_252_MONOMER

468. MNXR61689_i, EC 3.2.1.14
   H2O + chitin ⇌ chitodextrin  (intracellular)
   Genes: MetaCyc_GH14_1014_MONOMER

469. MNXR62644_i, EC 3.2.1.14
   H2O + chitodextrin ⇌ beta-D-GlcpNAc-(1->4)-beta-D-GlcpNAc-(1->4)-beta-D-GlcpNAc  (intracellular)
   Genes: MetaCyc_GH14_1014_MONOMER

470. MNXR62645_i, EC 3.2.1.52
   H2O + beta-D-GlcpNAc-(1->4)-beta-D-GlcpNAc-(1->4)-beta-D-GlcpNAc ⇌ N-acetyl-D-glucosamine + N,N'-diacetylchitobiose  (intracellular)
   Genes: MetaCyc_GH14_1521_MONOMER

471. MNXR62643_i, EC 3.2.1.14
   H2O + chitodextrin ⇌ N,N'-diacetylchitobiose  (intracellular)
   Genes: MetaCyc_GH14_1014_MONOMER

472. MNXR37580_i, EC 3.2.1.-
   H2O + chitin ⇌ N,N'-diacetylchitobiose  (intracellular)
   Genes: MetaCyc_GH14_1014_MONOMER

473. MNXR9198_i, EC 5.4.99.21
   a 23S rRNA pseudouridine2604 ⇌ a uridine2604 in 23S rRNA  (intracellular)
   Genes: MetaCyc_GH14_153_MONOMER or MetaCyc_GH14_252_MONOMER

474. MNXR21744_i, EC 5.4.99.23
   a 23S rRNA pseudouridine1911/1915/1917 ⇌ a 23S rRNA uridine1911/1915/1917  (intracellular)
   Genes: MetaCyc_GH14_153_MONOMER or MetaCyc_GH14_252_MONOMER

475. MNXR55552_i, EC 2.7.6.5
   H(+) + guanosine 3',5'-bis(diphosphate) + AMP ⇌ ATP + GDP(2-)  (intracellular)
   Genes: MetaCyc_GH14_66_MONOMER or MetaCyc_GH14_249_MONOMER

476. MNXR63988_i, EC 1.17.4.-
   H2O + dGDP + an oxidized NrdH glutaredoxin-like protein ⇌ GDP(2-) + a reduced NrdH glutaredoxin-like protein  (intracellular)

477. MNXR63987_i, EC 1.17.4.-
   H2O + dADP + an oxidized NrdH glutaredoxin-like protein ⇌ ADP + a reduced NrdH glutaredoxin-like protein  (intracellular)

478. MNXR62119_i, EC 1.17.4.-
   CDP + an oxidized NrdH glutaredoxin-like protein ⇌ H2O + dCDP + a reduced NrdH glutaredoxin-like protein  (intracellular)

479. MNXR63986_i, EC 1.17.4.-
   UDP + a reduced NrdH glutaredoxin-like protein ⇌ H2O + dUDP + an oxidized NrdH glutaredoxin-like protein  (intracellular)

480. MNXR24139_i, EC 3.2.2.23
   an AP(apurinic or apyrimidinic) site created by glycosylic bond cleavage ⇌ a damaged DNA (purine or pyrimidine)  (intracellular)
   Genes: MetaCyc_GH14_242_MONOMER

481. MNXR63871_i
   ADP + single-stranded DNA + phosphate ⇌ a supercoiled duplex DNA + ATP  (intracellular)
   Genes: MetaCyc_GH14_645_MONOMER or MetaCyc_GH14_720_MONOMER or MetaCyc_GH14_1309_MONOMER or MetaCyc_GH14_1506_MONOMER or MetaCyc_GH14_1980_MONOMER

482. MNXR9196_i, EC 5.4.99.19
   a 16S rRNA pseudouridine516 ⇌ a 16S rRNA uridine516  (intracellular)
   Genes: MetaCyc_GH14_883_MONOMER or MetaCyc_GH14_1977_MONOMER

483. MNXR61980_i, EC 2.3.1.46
   CoA + O-succinyl-L-homoserinate(1-) ⇌ L-homoserine zwitterion + succinyl-CoA  (intracellular)

484. ATP:protein phosphotransferase (MNXR59119_i), EC 2.7.1.13, 2.7.11.1, 2.7.11.10, 2.7.11.11, 2.7.11.12, 2.7.11.13, 2.7.11.17, 2.7.11.21, 2.7.11.22, 2.7.11.24, 2.7.11.25, 2.7.11.30, 2.7.11.8, 2.7.11.9, 2.7.12.1, 2.7.12.2
   ATP + protein polypeptide chain ⇌ a phosphoprotein + ADP  (intracellular)
   Genes: MetaCyc_GH14_1540_MONOMER
   KEGG R00162

485. MNXR24544_i, EC 2.3.1.-
   a (R)-3-hydroxylignoceroyl-[acp] ⇌ a trans-tetracos-2-enoyl-[acp] + H2O  (intracellular)

486. MNXR23556_i, EC 2.1.3.-
   carbamoyl phosphate(2-) + L-canaline ⇌ O-ureidohomoserine + phosphate  (intracellular)
   Genes: MetaCyc_GH14_99_MONOMER

487. MNXR62415_i, EC 3.2.1.52
   H2O + an N-acetyl-D-galactosalaminyl-[glycoprotein] ⇌ Polysaccharide + N-acetyl-beta-D-galactosamine  (intracellular)
   Genes: MetaCyc_GH14_1521_MONOMER

488. MNXR24494_i, EC 2.3.1.-
   a (R)-3-hydroxyarachidoyl-[acp] ⇌ a trans-eicos-2-enoyl-[acp] + H2O  (intracellular)

489. MNXR61712_i, EC 3.2.1.52
   an N-acetyl-β-D-hexosaminide + H2O ⇌ an N-acetyl-β-D-hexosamine + A  (intracellular)
   Genes: MetaCyc_GH14_1521_MONOMER

490. MNXR61838_i, EC 5.99.1.3
   ATP + double-stranded DNA ⇌ a negatively supercoiled DNA + ADP + phosphate  (intracellular)
   Genes: MetaCyc_GH14_1292_MONOMER or MetaCyc_GH14_1314_MONOMER or MetaCyc_GH14_1315_MONOMER or MetaCyc_GH14_1318_MONOMER

491. MNXR20040_i, EC 5.99.1.2
   a negatively supercoiled DNA ⇌ a relaxed DNA  (intracellular)
   Genes: MetaCyc_GH14_988_MONOMER or MetaCyc_GH14_1315_MONOMER or MetaCyc_GH14_1318_MONOMER

492. MNXR24216_i, EC 3.2.2.20
   3-methyladenine + a DNA containing a purinic site ⇌ a DNA with alkylated adenine + H2O  (intracellular)
   Genes: MetaCyc_GH14_1308_MONOMER

493. MNXR48354_i, EC 5.4.99.12
   a tRNA pseudouridine38-40 ⇌ a tRNA uridine38-40  (intracellular)
   Genes: MetaCyc_GH14_327_MONOMER or MetaCyc_GH14_1305_MONOMER

494. BIOMASS_REACTION
   glycine + L-tyrosine zwitterion + L-aspartate(1-) + L-lysinium(1+) + L-threonine zwitterion + L-isoleucine zwitterion + L-leucine zwitterion + L-valine zwitterion + L-argininium(1+) + L-asparagine zwitterion + glutamate(1-) + L-glutamine zwitterion + L-proline + L-histidine zwitterion + L-alanine zwitterion + L-serine + L-cysteine zwitterion + L-methionine zwitterion + L-phenylalanine + L-tryptophan zwitterion + AMP + GMP(3-) + CMP + UMP(2-) + dAMP + dGMP(2-) + dCMP(2-) + dTMP + glycogen + ATP → ADP + phosphate + biomass  (biomass)

495. MNXR37935_i, EC 6.3.2.17
   a 5,10-methylene-tetrahydrofolate + ATP + L-glutamate ⇌ a 5,10-methylene-tetrahydrofolate + ADP + phosphate  (intracellular)
   Genes: MetaCyc_GH14_1042_MONOMER

496. MNXR37110_i, EC 6.3.2.17
   ATP + an N10-formyl-tetrahydrofolate + L-glutamate ⇌ ADP + an N10-formyl-tetrahydrofolate + phosphate  (intracellular)
   Genes: MetaCyc_GH14_1042_MONOMER